One subsystem of AGORA2 Streptococcus mutans TCI 177, a genome-scale metabolic model of Streptococcus mutans TCI 177, version 2.01: 27 reactions and 27 genes.

- chorismate + L-glutamine → 4-amino-4-deoxychorismate + L-glutamate in the cytosol. 4-amino-4-deoxychorismate synthase (EC 2.6.1.85), encoded by K9C_RS0102370 or K9C_RS0102370.
- 4-amino-4-deoxychorismate → 4-Aminobenzoate + H+ + Pyruvate in the cytosol. 4-aminobenzoate synthase (EC 4.1.3.38), encoded by WP_019321326.1.
- 2-Amino-4-hydroxy-6-hydroxymethyl-7,8-dihydropteridine + 4-Aminobenzoate → Dihydropteroate + H2O in the cytosol. dihydropteroate synthase (EC 2.5.1.15), encoded by (folP or K9C_RS0104300) or WP_019321208.1.
- ATP + Dihydropteroate + L-glutamate → ADP + 7,8-Dihydrofolate + H+ + phosphate in the cytosol. dihydrofolate synthase (EC 6.3.2.12), encoded by (I6L88_RS04505 or K9C_RS0103740 or K9C_RS0104290) and (K9C_RS0103740 or K9C_RS0104290).
- 7,8-Dihydrofolate + NADP+ ⇌ Folate + NADPH in the cytosol. dihydrofolate reductase (EC 1.5.1.3), encoded by WP_002271091.1 or K9C_RS0104205.
- 7,8-Dihydrofolate + H+ + NADPH ⇌ NADP+ + 5,6,7,8-Tetrahydrofolate in the cytosol. Dihydrofolate Reductase (EC 1.5.1.3), encoded by WP_002271091.1 or K9C_RS0104205.
- 5-formyltetrahydrofolate(2-) + L-glutamate ⇌ H+ + N-Formyl-L-glutamate + 5,6,7,8-Tetrahydrofolate in the cytosol. 5-Formyltetrahydrofolate:L-glutamate N-formiminotransferase, encoded by K9C_RS0102115 or WP_002266353.1.
- ATP + L-glutamate + 5,6,7,8-Tetrahydrofolate → ADP + H+ + phosphate + Tetrahydrofolyl-[Glu](2) in the cytosol. TetrahydrofolateL-glutamate gamma-ligase (ADP-forming) (EC 6.3.2.17), encoded by (K9C_RS0103740 or K9C_RS0104290 or I6L88_RS04505) and (K9C_RS0104290 or K9C_RS0103740).
- ATP + Formate + 5,6,7,8-Tetrahydrofolate → 10-Formyltetrahydrofolate + ADP + phosphate in the cytosol. Formate-Tetrahydrofolate Ligase (EC 6.3.2.17), encoded by K9C_RS0104820 or WP_002273951.1.
- 10-Formyltetrahydrofolate + ATP + 4 L-glutamate → 10-formyltetrahydrofolate-[Glu](5) + ADP + 3 H2O + H+ + phosphate in the cytosol. Folylpolyglutamate Synthetase (10Fthf) (EC 6.3.2.17), encoded by (K9C_RS0104290 or K9C_RS0103740) and (I6L88_RS04505 or K9C_RS0103740 or K9C_RS0104290).
- H2O + 5,10-Methenyltetrahydrofolate ⇌ 10-Formyltetrahydrofolate + H+ in the cytosol. Methenyltetrahydrofolate Cyclohydrolase (EC 3.5.4.9), encoded by (WP_002273951.1 or K9C_RS0104820) or (K9C_RS0102545 and K9C_RS0102545).
- 5-Formiminotetrahydrofolate + L-glutamate ⇌ N-Formimidoyl-L-glutamate + H+ + 5,6,7,8-Tetrahydrofolate in the cytosol. Glutamate formiminotransferase (EC 2.1.2.5) @ Glutamate formyltransferase, encoded by K9C_RS0102115 or WP_002266353.1.
- Glycine + NAD+ + 5,6,7,8-Tetrahydrofolate → CO2 + 5,10-Methylenetetrahydrofolate + NADH + Ammonium in the cytosol. Glycine Cleavage System (EC 2.1.2.10), encoded by K9C_RS0100190 or WP_002267558.1.
- 5-Methyltetrahydrofolate + NADP+ ⇌ 2 H+ + 5,10-Methylenetetrahydrofolate + NADPH in the cytosol. methylenetetrahydrofolate reductase NADPH2 (EC 1.5.1.20), encoded by K9C_RS0103905.
- 5,10-Methylenetetrahydrofolate + NADP+ ⇌ 5,10-Methenyltetrahydrofolate + NADPH in the cytosol. Methylenetetrahydrofolate Dehydrogenase (NADP) (EC 1.5.1.5), encoded by K9C_RS0102545 and K9C_RS0102545.
- 5-formyltetrahydrofolate(2-) + H+ ⇌ H2O + 5,10-Methenyltetrahydrofolate in the cytosol. aminomethyltransferase, encoded by K9C_RS0100190 or WP_002267558.1.
- N2-Formyl-N1-(5-phospho-D-ribosyl)glycinamide + 2 H+ + 5,6,7,8-Tetrahydrofolate ⇌ N1-(5-Phospho-D-ribosyl)glycinamide + H2O + 5,10-Methenyltetrahydrofolate in the cytosol. rxn03005, encoded by K9C_RS0100190 or WP_002267558.1.
- 2-Amino-4-hydroxy-6-hydroxymethyl-7,8-dihydropteridine diphosphate + 4-Aminobenzoate → Dihydropteroate + Diphosphate in the cytosol. dihydropteroate synthase (EC 2.5.1.15), encoded by (K9C_RS0104300 or folP) or WP_019321208.1.
- 7,8-dihydroneopterin 3-triphosphate(4-) + 3 H2O → Dihydroneopterin + 2 H+ + 3 phosphate in the cytosol. alkaline phosphatase (Dihydroneopterin) (EC 3.1.3.1), encoded by I6L88_RS05345.
- Dihydroneopterin → 2-Amino-4-hydroxy-6-hydroxymethyl-7,8-dihydropteridine + glycolaldehyde in the cytosol. dihydroneopterin aldolase (EC 4.1.2.25), encoded by folB or K9C_RS0104305.
- 2-Amino-4-hydroxy-6-hydroxymethyl-7,8-dihydropteridine + ATP → 2-Amino-4-hydroxy-6-hydroxymethyl-7,8-dihydropteridine diphosphate + AMP + H+ in the cytosol. 2-amino-4-hydroxy-6-hydroxymethyldihydropteridine diphosphokinase (EC 2.7.6.3), encoded by K9C_RS0104310.
- meso-2,6-Diaminoheptanedioate + H2O + NADP+ ⇌ H+ + L-2-Amino-6-oxopimelate + NADPH + Ammonium in the cytosol. Meso-diaminopimelate D-dehydrogenase (EC 1.4.1.16), encoded by WP_002263849.1.
- 5-formyltetrahydrofolate(2-) + ATP → ADP + 5,10-Methenyltetrahydrofolate + phosphate in the cytosol. 5-Formethyltetrahydrofolate Cyclo-Ligase (EC 6.3.3.2), encoded by (WP_019319603.1 or K9C_RS0101380) or WP_002264101.1.
- GTP + H2O → Formamidopyrimidine nucleoside triphosphate in the cytosol. GTP 7, 8-8, 9-Dihydrolase (EC 3.5.4.16), encoded by K9C_RS0104295.
- Formamidopyrimidine nucleoside triphosphate + H2O → 2,5-Diaminopyrimidine nucleoside triphosphate + Formate + H+ in the cytosol. Formamidopyrimidine Nucleoside Triphosphate 7, 8-8, 9-Dihydrolase (EC 3.5.4.16), encoded by K9C_RS0104295.
- 2,5-Diaminopyrimidine nucleoside triphosphate → 2,5-Diamino-6-(5-triphosphoryl-3,4-trihydroxy-2-oxopentyl)- amino-4-oxopyrimidine in the cytosol. GTP 7, 8-8, 9-Dihydrolase (EC 3.5.4.16), encoded by K9C_RS0104295.
- 7,8-dihydroneopterin 3-triphosphate(4-) + H2O → 2,5-Diamino-6-(5-triphosphoryl-3,4-trihydroxy-2-oxopentyl)- amino-4-oxopyrimidine in the cytosol. 2-Amino-4-Hydroxy-6- (Erythro-1, 2, 3-Trihydroxypropyl) Dihydropteridine Triphosphate 7, 8-8, 9-Dihydrolase (EC 3.5.4.16), encoded by K9C_RS0104295.

Genes: K9C_RS0102115, WP_002266353.1, WP_019321326.1, K9C_RS0102370, I6L88_RS05345, WP_002263849.1, WP_002271091.1, K9C_RS0104205, I6L88_RS04505, K9C_RS0103740, K9C_RS0104290, folB, K9C_RS0104305, folP, K9C_RS0104300, WP_019321208.1, K9C_RS0100190, WP_002267558.1, WP_019319603.1, K9C_RS0101380, WP_002264101.1, K9C_RS0104820, WP_002273951.1, K9C_RS0104310, K9C_RS0103905, K9C_RS0102545, K9C_RS0104295

Subsystem: Folate metabolism